Fatty acid metabolism - Carettochelys insculpta (pitted-shelled turtle) (part 2 of 2)
KEGG pathway ciz01212
Organism: Carettochelys insculpta (pitted-shelled turtle) (Eukaryotes > Animals > Reptiles > Testudines)
The steps and any description are KEGG's general ones. This genome's genes are matched to them by orthology.
Only part of this genome's gene assignments is listed here.

beta-Oxidation (module M00087, complete in this genome)
25) Butanoyl-CoA <=> Crotonoyl-CoA. Butanoyl-CoA + FAD <=> FADH2 + Crotonoyl-CoA (R01175, EC 1.3.3.6, 1.3.8.1, 1.3.8.7). Catalysed by acyl-CoA oxidase: ACOX3, ACOX1; butyryl-CoA dehydrogenase: ACADS; acyl-CoA dehydrogenase: ACADM; short-chain 2-methylacyl-CoA dehydrogenase: ACADSB.
26) Crotonoyl-CoA <=> (S)-3-Hydroxybutanoyl-CoA. (S)-3-Hydroxybutanoyl-CoA <=> Crotonoyl-CoA + H2O (R03026, EC 4.2.1.17). Catalysed by enoyl-CoA hydratase: ECHS1; enoyl-CoA hydratase / 3-hydroxyacyl-CoA dehydrogenase / 3,2-trans-enoyl-CoA isomerase: EHHADH; enoyl-CoA hydratase / long-chain 3-hydroxyacyl-CoA dehydrogenase: HADHA.
27) (S)-3-Hydroxybutanoyl-CoA <=> Acetoacetyl-CoA. (S)-3-Hydroxybutanoyl-CoA + NAD+ <=> Acetoacetyl-CoA + NADH + H+ (R01975, EC 1.1.1.35). Catalysed by 3-hydroxyacyl-CoA dehydrogenase: HADH; enoyl-CoA hydratase / 3-hydroxyacyl-CoA dehydrogenase / 3,2-trans-enoyl-CoA isomerase: EHHADH.
28) Acetoacetyl-CoA <=> Acetyl-CoA. 2 Acetyl-CoA <=> CoA + Acetoacetyl-CoA (R00238, EC 2.3.1.16, 2.3.1.9). Catalysed by acetyl-CoA C-acetyltransferase: ACAT1, ACAT2; acetyl-CoA acyltransferase 2: ACAA2; acetyl-CoA acyltransferase: HADHB; acetyl-CoA acyltransferase 1: ACAA1.

Fatty acid elongation in mitochondria (module M00085, complete in this genome)
1) Acyl-CoA + Acetyl-CoA => 3-Oxoacyl-CoA. Acyl-CoA + Acetyl-CoA <=> CoA + 3-Oxoacyl-CoA (R00391, EC 2.3.1.16). Catalysed by acetyl-CoA acyltransferase 2: ACAA2; acetyl-CoA acyltransferase: HADHB.
2) 3-Oxoacyl-CoA => (3S)-3-Hydroxyacyl-CoA. (3S)-3-Hydroxyacyl-CoA + NAD+ <=> 3-Oxoacyl-CoA + NADH + H+ (R01778, EC 1.1.1.211, 1.1.1.35). Catalysed by 3-hydroxyacyl-CoA dehydrogenase: HADH; enoyl-CoA hydratase / long-chain 3-hydroxyacyl-CoA dehydrogenase: HADHA.
3) (3S)-3-Hydroxyacyl-CoA => trans-2,3-Dehydroacyl-CoA. (3S)-3-Hydroxyacyl-CoA <=> trans-2,3-Dehydroacyl-CoA + H2O (R02685, EC 4.2.1.17). Catalysed by enoyl-CoA hydratase: ECHS1; enoyl-CoA hydratase / long-chain 3-hydroxyacyl-CoA dehydrogenase: HADHA.
4) trans-2,3-Dehydroacyl-CoA => Acyl-CoA. Acyl-CoA + NADP+ <=> trans-2,3-Dehydroacyl-CoA + NADPH + H+ (R07162, EC 1.3.1.38). Catalysed by mitochondrial enoyl-[acyl-carrier protein] reductase / trans-2-enoyl-CoA reductase: MECR.
5) From the substrate of step 1: Butanoyl-CoA + Acetyl-CoA <=> 3-Oxohexanoyl-CoA. Reaction R01177 (ACAT1, ACAT2, ACAA2, HADHB, ACAA1), as in step 24 of module M00087.
6) 3-Oxohexanoyl-CoA <=> (S)-Hydroxyhexanoyl-CoA. Reaction R04748 (HADH, EHHADH, HADHA), as in step 23 of module M00087.
7) (S)-Hydroxyhexanoyl-CoA <=> trans-Hex-2-enoyl-CoA. Reaction R04749 (ECHS1, EHHADH, HADHA), as in step 22 of module M00087.
8) trans-Hex-2-enoyl-CoA => Hexanoyl-CoA. trans-Hex-2-enoyl-CoA + NADPH + H+ <=> Hexanoyl-CoA + NADP+ (R06985, EC 1.3.1.38). Catalysed by mitochondrial enoyl-[acyl-carrier protein] reductase / trans-2-enoyl-CoA reductase: MECR.
9) Hexanoyl-CoA + Acetyl-CoA <=> 3-Oxooctanoyl-CoA. Reaction R04747 (ACAA2, HADHB, ACAA1), as in step 20 of module M00087.
10) 3-Oxooctanoyl-CoA <=> (S)-3-Hydroxyoctanoyl-CoA. Reaction R04745 (HADH, EHHADH, HADHA), as in step 19 of module M00087.
11) (S)-3-Hydroxyoctanoyl-CoA <=> trans-Oct-2-enoyl-CoA. Reaction R04746 (ECHS1, EHHADH, HADHA), as in step 18 of module M00087.
12) trans-Oct-2-enoyl-CoA => Octanoyl-CoA. Octanoyl-CoA + NADP+ <=> trans-Oct-2-enoyl-CoA + NADPH + H+ (R03776, EC 1.3.1.38). Catalysed by mitochondrial enoyl-[acyl-carrier protein] reductase / trans-2-enoyl-CoA reductase: MECR.
13) Octanoyl-CoA + Acetyl-CoA <=> 3-Oxodecanoyl-CoA. Reaction R03778 (ACAA2, HADHB, ACAA1), as in step 16 of module M00087.
14) 3-Oxodecanoyl-CoA <=> (S)-Hydroxydecanoyl-CoA. Reaction R04743 (HADH, EHHADH, HADHA), as in step 15 of module M00087.
15) (S)-Hydroxydecanoyl-CoA <=> trans-Dec-2-enoyl-CoA. Reaction R04744 (ECHS1, EHHADH, HADHA), as in step 14 of module M00087.
16) trans-Dec-2-enoyl-CoA => Decanoyl-CoA. Decanoyl-CoA + NADP+ <=> trans-Dec-2-enoyl-CoA + NADPH + H+ (R04753, EC 1.3.1.38). Catalysed by mitochondrial enoyl-[acyl-carrier protein] reductase / trans-2-enoyl-CoA reductase: MECR.
17) Decanoyl-CoA + Acetyl-CoA <=> 3-Oxododecanoyl-CoA. Reaction R04742 (ACAA2, HADHB, ACAA1), as in step 12 of module M00087.
18) 3-Oxododecanoyl-CoA <=> (S)-3-Hydroxydodecanoyl-CoA. Reaction R04741 (HADH, EHHADH, HADHA), as in step 11 of module M00087.
19) (S)-3-Hydroxydodecanoyl-CoA <=> 2-trans-Dodecenoyl-CoA. Reaction R04170 (ECHS1, EHHADH, HADHA), as in step 10 of module M00087.
20) 2-trans-Dodecenoyl-CoA => Lauroyl-CoA. Lauroyl-CoA + NADP+ <=> 2-trans-Dodecenoyl-CoA + NADPH + H+ (R03856, EC 1.3.1.38). Catalysed by mitochondrial enoyl-[acyl-carrier protein] reductase / trans-2-enoyl-CoA reductase: MECR.
21) Lauroyl-CoA + Acetyl-CoA <=> 3-Oxotetradecanoyl-CoA. Reaction R03858 (ACAA2, HADHB, ACAA1), as in step 8 of module M00087.
22) 3-Oxotetradecanoyl-CoA <=> (S)-3-Hydroxytetradecanoyl-CoA. Reaction R04739 (HADH, EHHADH, HADHA), as in step 7 of module M00087.
23) (S)-3-Hydroxytetradecanoyl-CoA <=> trans-Tetradec-2-enoyl-CoA. Reaction R04740 (ECHS1, EHHADH, HADHA), as in step 6 of module M00087.
24) trans-Tetradec-2-enoyl-CoA => Tetradecanoyl-CoA. Tetradecanoyl-CoA + NADP+ <=> trans-Tetradec-2-enoyl-CoA + NADPH + H+ (R03989, EC 1.3.1.38). Catalysed by mitochondrial enoyl-[acyl-carrier protein] reductase / trans-2-enoyl-CoA reductase: MECR.
25) Tetradecanoyl-CoA + Acetyl-CoA <=> 3-Oxopalmitoyl-CoA. Reaction R03991 (ACAA2, HADHB, ACAA1), as in step 4 of module M00087.
26) 3-Oxopalmitoyl-CoA <=> (S)-3-Hydroxyhexadecanoyl-CoA. Reaction R04737 (HADH, EHHADH, HADHA), as in step 3 of module M00087.
27) (S)-3-Hydroxyhexadecanoyl-CoA <=> trans-Hexadec-2-enoyl-CoA. Reaction R04738 (ECHS1, EHHADH, HADHA), as in step 2 of module M00087.
28) trans-Hexadec-2-enoyl-CoA => Palmitoyl-CoA. Palmitoyl-CoA + NADP+ <=> trans-Hexadec-2-enoyl-CoA + NADPH + H+ (R01278, EC 1.3.1.38). Catalysed by mitochondrial enoyl-[acyl-carrier protein] reductase / trans-2-enoyl-CoA reductase: MECR.

beta-Oxidation, peroxisome, VLCFA (module M00861, complete in this genome)
1) (6Z,9Z,12Z,15Z,18Z,21Z)-Tetracosahexaenoyl-CoA => (2E,6Z,9Z,12Z,15Z,18Z,21Z)-Tetracosaheptaenoyl-CoA. (6Z,9Z,12Z,15Z,18Z,21Z)-Tetracosahexaenoyl-CoA + Oxygen <=> (2E,6Z,9Z,12Z,15Z,18Z,21Z)-Tetracosaheptaenoyl-CoA + Hydrogen peroxide (R07934, EC 1.3.3.6). Catalysed by acyl-CoA oxidase: ACOX3, ACOX1.
2) (2E,6Z,9Z,12Z,15Z,18Z,21Z)-Tetracosaheptaenoyl-CoA => (3R,6Z,9Z,12Z,15Z,18Z,21Z)-3-Hydroxytetracosahexaenoyl-CoA. (3R,6Z,9Z,12Z,15Z,18Z,21Z)-3-Hydroxytetracosahexaenoyl-CoA <=> (2E,6Z,9Z,12Z,15Z,18Z,21Z)-Tetracosaheptaenoyl-CoA + H2O (R07935, EC 4.2.1.119). Catalysed by (3R)-3-hydroxyacyl-CoA dehydrogenase / 3a,7a,12a-trihydroxy-5b-cholest-24-enoyl-CoA hydratase / enoyl-CoA hydratase 2: HSD17B4 (142013512).
3) (3R,6Z,9Z,12Z,15Z,18Z,21Z)-3-Hydroxytetracosahexaenoyl-CoA => (6Z,9Z,12Z,15Z,18Z,21Z)-3-Oxotetracosahexaenoyl-CoA. (3R,6Z,9Z,12Z,15Z,18Z,21Z)-3-Hydroxytetracosahexaenoyl-CoA + NAD+ <=> (6Z,9Z,12Z,15Z,18Z,21Z)-3-Oxotetracosahexaenoyl-CoA + NADH + H+ (R07936, EC 1.1.1.-). Catalysed by (3R)-3-hydroxyacyl-CoA dehydrogenase / 3a,7a,12a-trihydroxy-5b-cholest-24-enoyl-CoA hydratase / enoyl-CoA hydratase 2: HSD17B4.
4) (6Z,9Z,12Z,15Z,18Z,21Z)-3-Oxotetracosahexaenoyl-CoA => (4Z,7Z,10Z,13Z,16Z,19Z)-Docosahexaenoyl-CoA. (4Z,7Z,10Z,13Z,16Z,19Z)-Docosahexaenoyl-CoA + Acetyl-CoA <=> CoA + (6Z,9Z,12Z,15Z,18Z,21Z)-3-Oxotetracosahexaenoyl-CoA (R07937, EC 2.3.1.16, 2.3.1.176). Catalysed by acetyl-CoA acyltransferase 1: ACAA1; sterol carrier protein 2: SCP2 (142017499).
5) New starting compound: (6Z,9Z,12Z,15Z,18Z)-Tetracosapentaenoyl-CoA => (2E,6Z,9Z,12Z,15Z,18Z)-Tetracosahexaenoyl-CoA. (6Z,9Z,12Z,15Z,18Z)-Tetracosapentaenoyl-CoA + Oxygen <=> (2E,6Z,9Z,12Z,15Z,18Z)-Tetracosahexaenoyl-CoA + Hydrogen peroxide (R07950, EC 1.3.3.6). Catalysed by acyl-CoA oxidase: ACOX3, ACOX1.
6) (2E,6Z,9Z,12Z,15Z,18Z)-Tetracosahexaenoyl-CoA => (3R,6Z,9Z,12Z,15Z,18Z)-3-Hydroxytetracosapentaenoyl-CoA. (3R,6Z,9Z,12Z,15Z,18Z)-3-Hydroxytetracosapentaenoyl-CoA <=> (2E,6Z,9Z,12Z,15Z,18Z)-Tetracosahexaenoyl-CoA + H2O (R07951, EC 4.2.1.119). Catalysed by (3R)-3-hydroxyacyl-CoA dehydrogenase / 3a,7a,12a-trihydroxy-5b-cholest-24-enoyl-CoA hydratase / enoyl-CoA hydratase 2: HSD17B4.
7) (3R,6Z,9Z,12Z,15Z,18Z)-3-Hydroxytetracosapentaenoyl-CoA => (6Z,9Z,12Z,15Z,18Z)-3-Oxotetracosapentaenoyl-CoA. (3R,6Z,9Z,12Z,15Z,18Z)-3-Hydroxytetracosapentaenoyl-CoA + NAD+ <=> (6Z,9Z,12Z,15Z,18Z)-3-Oxotetracosapentaenoyl-CoA + NADH + H+ (R07952, EC 1.1.1.-). Catalysed by (3R)-3-hydroxyacyl-CoA dehydrogenase / 3a,7a,12a-trihydroxy-5b-cholest-24-enoyl-CoA hydratase / enoyl-CoA hydratase 2: HSD17B4.
8) (6Z,9Z,12Z,15Z,18Z)-3-Oxotetracosapentaenoyl-CoA => (4Z,7Z,10Z,13Z,16Z)-Docosapentaenoyl-CoA. (4Z,7Z,10Z,13Z,16Z)-Docosapentaenoyl-CoA + Acetyl-CoA <=> CoA + (6Z,9Z,12Z,15Z,18Z)-3-Oxotetracosapentaenoyl-CoA (R07953, EC 2.3.1.16, 2.3.1.176). Catalysed by acetyl-CoA acyltransferase 1: ACAA1; sterol carrier protein 2: SCP2.

Fatty acid biosynthesis, initiation (module M00082, complete in this genome)
1) Acetyl-CoA => Malonyl-CoA. ATP + Acetyl-CoA + HCO3- <=> ADP + Orthophosphate + Malonyl-CoA (R00742, EC 6.4.1.2). Catalysed by acetyl-CoA carboxylase / biotin carboxylase 1: ACACA (142023146).
2) Malonyl-CoA => Malonyl-[acyl-carrier protein]. Malonyl-CoA + Acyl-carrier protein <=> CoA + Malonyl-[acyl-carrier protein] (R01626, EC 2.3.1.39, 2.3.1.85). Catalysed by [acyl-carrier-protein] S-malonyltransferase: MCAT (142007159); fatty acid synthase, animal type: FASN.
3) From the substrate of step 1: Acetyl-CoA => Acetyl-[acyl-carrier protein]. Acetyl-CoA + Acyl-carrier protein <=> CoA + Acetyl-[acyl-carrier protein] (R01624, EC 2.3.1.85). Catalysed by fatty acid synthase, animal type: FASN.
4) Acetyl-[acyl-carrier protein] + Malonyl-[acyl-carrier protein] => Acetoacetyl-[acp]. Reaction R04355 (FASN, OXSM), as in step 1 of module M00083.

Further reactions
Hexadecanoic acid => Palmitoyl-CoA. ATP + Hexadecanoic acid + CoA <=> AMP + Palmitoyl-CoA + Diphosphate (R01280, EC 6.2.1.3). Catalysed by long-chain-fatty-acid---CoA ligase: ACSL1 (142012534), ACSL5 (142015574), ACSL3 (142018615), ACSL4 (142020311), ACSL6 (142020976); long-chain-fatty-acid---CoA ligase: ACSBG2 (142002352), ACSBG1 (142019598).
Hexadecanoyl-[acp] => Hexadecanoic acid. Hexadecanoyl-[acp] + H2O <=> Acyl-carrier protein + Hexadecanoic acid (R01706, EC 2.3.1.85). Catalysed by fatty acid synthase, animal type: FASN.
Hexadecanoyl-[acp] => 3-Oxostearoyl-[acp]. Hexadecanoyl-[acp] + Malonyl-[acyl-carrier protein] <=> 3-Oxostearoyl-[acp] + Acyl-carrier protein + CO2 (R07762, EC 2.3.1.179, 2.3.1.199). Catalysed by 3-oxoacyl-[acyl-carrier-protein] synthase II: OXSM; elongation of very long chain fatty acids protein 6: ELOVL6 (142012721), ELOVL3 (142015675).
Palmitoyl-CoA => Hexadecanoic acid. Palmitoyl-CoA + H2O <=> CoA + Hexadecanoic acid (R01274, EC 3.1.2.22). Catalysed by palmitoyl-protein thioesterase: PPT1 (142001162), PPT2 (142025141).
Palmitoyl-CoA => 3-Oxostearoyl-CoA. Malonyl-CoA + Palmitoyl-CoA <=> 3-Oxostearoyl-CoA + CoA + CO2 (R07758, EC 2.3.1.199). Catalysed by elongation of very long chain fatty acids protein 6: ELOVL6, ELOVL3.
3-Oxostearoyl-CoA => 3-Hydroxyoctadecanoyl-CoA. 3-Oxostearoyl-CoA + NADPH + H+ <=> 3-Hydroxyoctadecanoyl-CoA + NADP+ (R07759, EC 1.1.1.330). Catalysed by 17beta-estradiol 17-dehydrogenase / very-long-chain 3-oxoacyl-CoA reductase: HSD17B12 (142015444), 142024389.
3-Hydroxyoctadecanoyl-CoA => (2E)-Octadecenoyl-CoA. 3-Hydroxyoctadecanoyl-CoA <=> (2E)-Octadecenoyl-CoA + H2O (R07760, EC 4.2.1.134). Catalysed by very-long-chain (3R)-3-hydroxyacyl-CoA dehydratase: HACD1 (142008036), HACD4 (142013503), HACD2 (142016888), HACD3 (142019460).
(2E)-Octadecenoyl-CoA => Stearoyl-CoA. (2E)-Octadecenoyl-CoA + NADPH + H+ <=> Stearoyl-CoA + NADP+ (R07761, EC 1.3.1.93). Catalysed by very-long-chain enoyl-CoA reductase: TECR (142002922), 142018030.
Links Stearoyl-CoA and Oleoyl-CoA. Stearoyl-CoA + 2 Ferrocytochrome b5 + Oxygen + 2 H+ <=> Oleoyl-CoA + 2 Ferricytochrome b5 + 2 H2O (R02222, EC 1.14.19.1). Catalysed by stearoyl-CoA desaturase (Delta-9 desaturase): SCD5 (142012167), SCD (142015958).
Linoleoyl-CoA => gamma-Linolenoyl-CoA. Linoleoyl-CoA + 2 Ferrocytochrome b5 + Oxygen + 2 H+ <=> gamma-Linolenoyl-CoA + 2 Ferricytochrome b5 + 2 H2O (R03814, EC 1.14.19.3). Catalysed by acyl-CoA 6-desaturase (Delta-6 desaturase): 142014830.
(9Z,12Z,15Z)-Octadecatrienoyl-CoA => (6Z,9Z,12Z,15Z)-Octadecatetraenoyl-CoA. (9Z,12Z,15Z)-Octadecatrienoyl-CoA + 2 Ferrocytochrome b5 + Oxygen + 2 H+ <=> (6Z,9Z,12Z,15Z)-Octadecatetraenoyl-CoA + 2 Ferricytochrome b5 + 2 H2O (R07933, EC 1.14.19.3). Catalysed by acyl-CoA 6-desaturase (Delta-6 desaturase): 142014830.
Oleoyl-CoA => (6Z,9Z)-Octadecadienoyl-CoA. Oleoyl-CoA + 2 Ferrocytochrome b5 + Oxygen + 2 H+ <=> (6Z,9Z)-Octadecadienoyl-CoA + 2 Ferricytochrome b5 + 2 H2O (R12167, EC 1.14.19.3). Catalysed by acyl-CoA 6-desaturase (Delta-6 desaturase): 142014830.
L-Palmitoylcarnitine => Palmitoyl-CoA. Palmitoyl-CoA + L-Carnitine <=> CoA + L-Palmitoylcarnitine (R01923, EC 2.3.1.21). Catalysed by carnitine O-palmitoyltransferase 1, liver isoform: CPT1A (142014792), CPT1C (142024257); carnitine O-palmitoyltransferase 2: 142013127, CPT2 (142017723); carnitine O-palmitoyltransferase 1, muscle isoform: CPT1B (142001479).
(9Z,12Z,15Z,18Z,21Z)-Tetracosapentaenoyl-CoA => (6Z,9Z,12Z,15Z,18Z,21Z)-Tetracosahexaenoyl-CoA. (9Z,12Z,15Z,18Z,21Z)-Tetracosapentaenoyl-CoA + 2 Ferrocytochrome b5 + Oxygen + 2 H+ <=> (6Z,9Z,12Z,15Z,18Z,21Z)-Tetracosahexaenoyl-CoA + 2 Ferricytochrome b5 + 2 H2O (R11110, EC 1.14.19.3). Catalysed by acyl-CoA 6-desaturase (Delta-6 desaturase): 142014830.
(9Z,12Z,15Z,18Z)-Tetracosatetraenoyl-CoA => (6Z,9Z,12Z,15Z,18Z)-Tetracosapentaenoyl-CoA. (9Z,12Z,15Z,18Z)-Tetracosatetraenoyl-CoA + 2 Ferrocytochrome b5 + Oxygen + 2 H+ <=> (6Z,9Z,12Z,15Z,18Z)-Tetracosapentaenoyl-CoA + 2 Ferricytochrome b5 + 2 H2O (R11111, EC 1.14.19.3). Catalysed by acyl-CoA 6-desaturase (Delta-6 desaturase): 142014830.
Icosenoyl-CoA => (8Z,11Z)-Icosadienoyl-CoA. Icosenoyl-CoA + 2 Ferrocytochrome b5 + Oxygen + 2 H+ <=> (8Z,11Z)-Icosadienoyl-CoA + 2 Ferricytochrome b5 + 2 H2O (R12168, EC 1.14.19.3). Catalysed by acyl-CoA 6-desaturase (Delta-6 desaturase): 142014830.
(8Z,11Z)-Icosadienoyl-CoA => (5Z,8Z,11Z)-Icosatrienoyl-CoA. (8Z,11Z)-Icosadienoyl-CoA + 2 Ferrocytochrome b5 + Oxygen + 2 H+ <=> (5Z,8Z,11Z)-Icosatrienoyl-CoA + 2 Ferricytochrome b5 + 2 H2O (R12169, EC 1.14.19.44). Catalysed by acyl-CoA (8-3)-desaturase (Delta-5 desaturase): 142014829, 142014831.
(11Z,14Z,17Z)-Icosatrienoyl-CoA => (8Z,11Z,14Z,17Z)-Icosatetraenoyl-CoA. (11Z,14Z,17Z)-Icosatrienoyl-CoA + 2 Ferrocytochrome b5 + Oxygen + 2 H+ <=> (8Z,11Z,14Z,17Z)-Icosatetraenoyl-CoA + 2 Ferricytochrome b5 + 2 H2O (R12170, EC 1.14.19.3). Catalysed by acyl-CoA 6-desaturase (Delta-6 desaturase): 142014830.
(8Z,11Z,14Z,17Z)-Icosatetraenoyl-CoA => (5Z,8Z,11Z,14Z,17Z)-Icosapentaenoyl-CoA. (8Z,11Z,14Z,17Z)-Icosatetraenoyl-CoA + 2 Ferrocytochrome b5 + Oxygen + 2 H+ <=> (5Z,8Z,11Z,14Z,17Z)-Icosapentaenoyl-CoA + 2 Ferricytochrome b5 + 2 H2O (R11060, EC 1.14.19.44). Catalysed by acyl-CoA (8-3)-desaturase (Delta-5 desaturase): 142014829, 142014831.
(11Z,14Z)-Icosadienoyl-CoA => 8,11,14-Eicosatrienoyl-CoA. (11Z,14Z)-Icosadienoyl-CoA + 2 Ferrocytochrome b5 + Oxygen + 2 H+ <=> 8,11,14-Eicosatrienoyl-CoA + 2 Ferricytochrome b5 + 2 H2O (R12171, EC 1.14.19.3). Catalysed by acyl-CoA 6-desaturase (Delta-6 desaturase): 142014830.
8,11,14-Eicosatrienoyl-CoA => Arachidonyl-CoA. 8,11,14-Eicosatrienoyl-CoA + 2 Ferrocytochrome b5 + Oxygen + 2 H+ <=> Arachidonyl-CoA + 2 Ferricytochrome b5 + 2 H2O (R11059, EC 1.14.19.44). Catalysed by acyl-CoA (8-3)-desaturase (Delta-5 desaturase): 142014829, 142014831.
Malonate => Malonyl-CoA. ATP + Malonate + CoA <=> AMP + Diphosphate + Malonyl-CoA (R12300, EC 6.2.1.76, 6.2.1.-). Catalysed by malonyl-CoA/methylmalonyl-CoA synthetase: ACSF3 (142020667).

Other genes on the map
ELOVL2 (142008662): (RefSeq) very long chain fatty acid elongase 2 [K10205; EC 2.3.1.199]
ELOVL5 (142010541): (RefSeq) very long chain fatty acid elongase 5 [K10244; EC 2.3.1.199]
ELOVL1 (142017431): (RefSeq) very long chain fatty acid elongase 1 isoform X1 [K10247; EC 2.3.1.199]
142007123: very long chain fatty acid elongase 4-like [K10249; EC 2.3.1.199]
ELOVL4 (142010520): (RefSeq) very long chain fatty acid elongase 4 [K10249; EC 2.3.1.199]
ELOVL7 (142013189): (RefSeq) very long chain fatty acid elongase 7 isoform X1 [K10250; EC 2.3.1.199]
HSD17B8 (142024183): (RefSeq) (3R)-3-hydroxyacyl-CoA dehydrogenase [K13370; EC 1.1.1.62, 1.1.1.239]

Modules complete in this genome
beta-Oxidation, acyl-CoA synthesis (M00086)
Fatty acid elongation in endoplasmic reticulum (M00415)
Fatty acid biosynthesis, initiation (M00082)
Fatty acid biosynthesis, elongation (M00083)
Fatty acid elongation in mitochondria (M00085)
beta-Oxidation (M00087)
beta-Oxidation, peroxisome, VLCFA (M00861)
Fatty acid biosynthesis in mitochondria, animals (M00873)
